Phosphatidylcholine Biosynthesis PC(18:3(6Z,9Z,12Z)/18:4(6Z,9Z,12Z,15Z)) (SMP0080657, PW081673)

Organism: Bos taurus
Category: Metabolite Pathway / Metabolic
Propagated by homology from SMP0014487

Reactions and transport:
1. PS(18:3(6Z,9Z,12Z)/18:4(6Z,9Z,12Z,15Z)) => PE(18:3(6Z,9Z,12Z)/18:4(6Z,9Z,12Z,15Z)) + Carbon dioxide; enzyme: Phosphatidylserine decarboxylase proenzyme, mitochondrial (PISD)
2. Transport: PE(18:3(6Z,9Z,12Z)/18:4(6Z,9Z,12Z,15Z)) [Endoplasmic Reticulum Membrane] => PE(18:3(6Z,9Z,12Z)/18:4(6Z,9Z,12Z,15Z)) [Mitochondrial membrane]
3. Transport: PE(18:3(6Z,9Z,12Z)/18:4(6Z,9Z,12Z,15Z)) [Mitochondrial Inner Membrane] => PE(18:3(6Z,9Z,12Z)/18:4(6Z,9Z,12Z,15Z)) [Mitochondrial membrane]
4. PE(18:3(6Z,9Z,12Z)/18:4(6Z,9Z,12Z,15Z)) + S-Adenosylmethionine => S-Adenosylhomocysteine + PE-NMe(18:3(6Z,9Z,12Z)/18:4(6Z,9Z,12Z,15Z)); enzyme: Phosphatidylethanolamine N-methyltransferase (PEMT)
5. PE-NMe(18:3(6Z,9Z,12Z)/18:4(6Z,9Z,12Z,15Z)) + S-Adenosylmethionine => S-Adenosylhomocysteine + PE-NMe2(18:3(6Z,9Z,12Z)/18:4(6Z,9Z,12Z,15Z)); enzyme: Phosphatidylethanolamine N-methyltransferase (PEMT); EC 2.1.1.71
6. PE-NMe2(18:3(6Z,9Z,12Z)/18:4(6Z,9Z,12Z,15Z)) + S-Adenosylmethionine => S-Adenosylhomocysteine + PC(18:3(6Z,9Z,12Z)/18:4(6Z,9Z,12Z,15Z)); enzyme: Phosphatidylethanolamine N-methyltransferase (PEMT); EC 2.1.1.71
7. Transport: PC(18:3(6Z,9Z,12Z)/18:4(6Z,9Z,12Z,15Z)) [Endoplasmic Reticulum Membrane] => PC(18:3(6Z,9Z,12Z)/18:4(6Z,9Z,12Z,15Z)) [Mitochondrial membrane]
8. Ethanolamine + Adenosine triphosphate => Adenosine diphosphate + Hydrogen Ion + O-Phosphoethanolamine; enzyme: Choline kinase alpha (CHKA); EC 2.7.1.82
9. Cytidine triphosphate + O-Phosphoethanolamine => CDP-Ethanolamine + Pyrophosphate; enzyme: Ethanolamine-phosphate cytidylyltransferase (PCYT2); EC 2.7.7.14
10. CDP-Ethanolamine + DG(18:3(6Z,9Z,12Z)/18:4(6Z,9Z,12Z,15Z)/0:0) => Cytidine monophosphate + PE(18:3(6Z,9Z,12Z)/18:4(6Z,9Z,12Z,15Z)); enzyme: Ethanolaminephosphotransferase 1 (SELENOI)
11. Choline + Adenosine triphosphate => Adenosine diphosphate + Phosphorylcholine; enzyme: Choline kinase alpha (CHKA)
12. Cytidine triphosphate + Phosphorylcholine => CDP-Choline + Pyrophosphate; enzyme: Ethanolamine-phosphate cytidylyltransferase (PCYT2); EC 2.7.7.15
13. DG(18:3(6Z,9Z,12Z)/18:4(6Z,9Z,12Z,15Z)/0:0) + CDP-Choline => Cytidine monophosphate + Hydrogen Ion + PC(18:3(6Z,9Z,12Z)/18:4(6Z,9Z,12Z,15Z)); enzyme: Ethanolaminephosphotransferase 1 (SELENOI)

Proteins:
Phosphatidylethanolamine N-methyltransferase (PEMT, Q7YRH6); Phosphatidylserine decarboxylase proenzyme, mitochondrial (PISD, Q58DH2); Ethanolamine-phosphate cytidylyltransferase (PCYT2, Q5EA75); Choline kinase alpha (CHKA, F1MI39); Ethanolaminephosphotransferase 1 (SELENOI, Q17QM4)

Metabolites:
Adenosine diphosphate; Adenosine triphosphate; CDP-Choline; CDP-Ethanolamine; Carbon dioxide; Choline; Cytidine monophosphate; Cytidine triphosphate; DG(18:3(6Z,9Z,12Z)/18:4(6Z,9Z,12Z,15Z)/0:0); Ethanolamine; Hydrogen Ion; O-Phosphoethanolamine; PC(18:3(6Z,9Z,12Z)/18:4(6Z,9Z,12Z,15Z)); PE(18:3(6Z,9Z,12Z)/18:4(6Z,9Z,12Z,15Z)); PE-NMe(18:3(6Z,9Z,12Z)/18:4(6Z,9Z,12Z,15Z)); PE-NMe2(18:3(6Z,9Z,12Z)/18:4(6Z,9Z,12Z,15Z)); PS(18:3(6Z,9Z,12Z)/18:4(6Z,9Z,12Z,15Z)); Phosphorylcholine; Pyrophosphate; S-Adenosylhomocysteine; S-Adenosylmethionine

Description:
Phosphatidylcholines (PC) are a class of phospholipids that incorporate a phosphocholine headgroup into a diacylglycerol backbone. They are the most abundant phospholipid in eukaryotic cell membranes and has both structural and signalling roles. In eukaryotes, there exist two phosphatidylcholine biosynthesis pathways: the Kennedy pathway and the methylation pathway. The Kennedy pathway begins with the direct phosphorylation of free choline into phosphocholine followed by conversion into CDP-choline and subsequently phosphatidylcholine. It is the major synthesis route in animals. The methylation pathway involves the 3 successive methylations of phosphatidylethanolamine to form phosphatidylcholine. The first reaction of the Kennedy pathway involves the cytosol-localized enzyme choline/ethanolamine kinase catalyzing the conversion of choline into phosphocholine. Second, choline-phosphate cytidylyltransferase, localized to the endoplasmic reticulum membrane, catalyzes the conversion of phosphocholine to CDP-choline. Last, choline/ethanolaminephosphotransferase catalyzes phosphatidylcholine biosynthesis from CDP-choline. It requires either magnesium or manganese ions as cofactors. A parallel Kennedy pathway forms phosphatidylethanolamine from ethanolamine - the only difference being a different enzyme, ethanolamine-phosphate cytidylyltransferase, catalyzing the second step. Phosphatidylethanolamine is also synthesized from phosphatidylserine in the mitochondrial membrane by phosphatidylserine decarboxylase. Phosphatidylethanolamine funnels into the methylation pathway in which phosphatidylethanolamine N-methyltransferase (PEMT) then catalyzes three sequential N-methylation steps to convert phosphatidylethanolamine to phosphatidylcholine. PEMT uses S-adenosyl-L-methionine as a methyl donor.

References:
PMID 16305752, PMID 19393038, PMID 6859873